# O-Antigen repeat unit biosynthesis - Corynebacterium pseudotuberculosis I19
KEGG pathway cpx00542
Organism: Corynebacterium pseudotuberculosis I19 (Prokaryotes > Bacteria > Actinomycetota > Corynebacterium)
Derived from the reference map by orthology, which does not show that the pathway is active here.
Class: Metabolism > Glycan biosynthesis and metabolism

[Genes]
- CPI19_07290: undecaprenyl-phosphate alpha-N-acetylglucosaminyl 1-phosphate transferase [K02851; EC 2.7.8.33, 2.7.8.35]
